One subsystem of Gut microbiome atlas model msp_0083, a genome-scale metabolic model of Parabacteroides johnsonii (metagenomic species pangenome msp_0083): 7 reactions.
The model file names no subsystems; reactions are grouped by the subsystem or pathway that their identifiers have in BiGG, VMH, KEGG or MetaCyc, so a group may be only a fragment of its pathway.

- NAD + CoA + Acetaldehyde => NADH + Acetyl-CoA + H+ in the cytosol. acetaldehyde:NAD+ oxidoreductase (CoA-acetylating) (EC 1.2.1.10), no gene assigned.
- 2-Oxoglutarate + L-Phenylalanine <=> L-Glutamate + Phenylpyruvate in the cytosol. L-Phenylalanine:2-oxoglutarate aminotransferase (EC 2.6.1.1, 2.6.1.1, 2.6.1.9, 2.6.1.5, 2.6.1.57, 2.6.1.58, 2.6.1.9), no gene assigned.
- H2O + Hippurate <=> Glycine + Benzoate in the cytosol. N-Benzoylglycine amidohydrolase (EC 3.5.1.32), no gene assigned.
- S-Adenosyl-L-methionine + Caffeoyl-CoA => S-Adenosyl-homocysteine + H+ + Feruloyl-CoA in the cytosol. S-Adenosyl-L-methionine:caffeoyl-CoA 3-O-methyltransferase (EC 2.1.1.104), no gene assigned.
- NADH + H+ + (E)-Cinnamate => NAD + Phenylpropanoate in the cytosol. Phenylpropanoate:NAD+ delta2-oxidoreductase (EC 1.3.1.31), no gene assigned.
- H2O + H+ + 2-Phenylacetamide <=> NH3 + PACT in the cytosol. 2-phenylacetamide amidohydrolase (EC 3.5.1.4), no gene assigned.
- ATP + CoA + PACT => PPi + AMP + Phenylacetyl-CoA in the cytosol. Phenylacetate:CoA ligase (EC 6.2.1.30), no gene assigned.

Subsystem: Phenylalanine metabolism